Path2Models BMID000000142185: Tryptophan metabolism
Organism: Candidatus Endolissoclinum patella L2
3 reactions and 3 genes.
The model assigns no subsystems; reactions are grouped by the KEGG pathway of their KEGG reaction, so a group may be only a fragment of its pathway. Arrows are two-way because the pipeline did not curate directions.

1. 2-oxoadipate dehydrogenase complex (MNXR103_i), EC 1.2.1.52, 1.2.4.2, 1.8.1.4, 2.3.1.61
   CoA + 2-oxoadipate(2-) + NAD(+) ⇌ NADH(2-) + CO(2) + glutaryl-CoA(5-)  (intracellular)
   Genes: A1OE_1467
   KEGG R01933

2. Indole-3-acetamide amidohydrolase (MNXR55042_i), EC 3.5.1.4
   H2O + indole-3-acetamide ⇌ NH4(+) + indole-3-acetate  (intracellular)
   Genes: A1OE_88
   KEGG R03096

3. R02670 (MNXR46091_i), EC 1.11.1.21, 1.11.1.6
   2 H(+) + 2 hydrogen peroxide + 2 superoxide + Cinnavalininate ⇌ 2 3-hydroxyanthranilate + 4 dioxygen  (intracellular)
   Genes: A1OE_560
   KEGG R02670

Genes: A1OE_1467, A1OE_88, A1OE_560